One subsystem of 1124_or_mb1_mdr_rdr_dp_mb2_lib_bz_fix (JorgeAEP/JorgeEspejel_MasterThesis), a genome-scale metabolic model of an organism or community that the file does not name: 45 reactions and 12 genes.
The model file names no subsystems; reactions are grouped by the subsystem or pathway that their identifiers have in BiGG, VMH, KEGG or MetaCyc, so a group may be only a fragment of its pathway.

- 3-Oxooctadecanoyl-CoA + CoA <-> Acetyl-CoA + Palmitoyl-CoA (n-C16:0CoA) in the cytosol. Acetyl-CoA acyltransferase (hexadecanoyl-CoA), (r), no gene assigned. Rhea 35279, 35280; MetaNetX MNXR95204.
- 2 Acetyl-CoA <-> Acetoacetyl-CoA + CoA in the cytosol. Acetyl-CoA C-acetyltransferase (EC 2.3.1.9), encoded by NDLJNA_03600 or NDLJNA_03738. Rhea 21036, 21037; KEGG R00238; MetaNetX MNXR95194.
- Acetoacetyl-CoA + H+ + NADH <-> (S)-3-Hydroxybutanoyl-CoA + NAD+ in the cytosol. 3-hydroxyacyl-CoA dehydrogenase (acetoacetyl-CoA) (EC 1.1.1.35), encoded by NDLJNA_00304. Rhea 30799, 30800; KEGG R01975; MetaNetX MNXR100541.
- (S)-3-Hydroxybutanoyl-CoA <-> Crotonoyl-CoA + H2O in the cytosol. 3-hydroxyacyl-CoA dehydratase (3-hydroxybutanoyl-CoA) (EC 4.2.1.150, 4.2.1.17, 4.2.1.55), encoded by NDLJNA_02330. Rhea 26558, 26559; KEGG R03026; MetaNetX MNXR97883.
- Crotonoyl-CoA + FADH2 -> Butanoyl-CoA + FAD in the cytosol. Acyl-CoA dehydrogenase (butanoyl-CoA), encoded by NDLJNA_01809 or NDLJNA_02831.
- Acetyl-CoA + Butanoyl-CoA <-> 3-Oxohexanoyl-CoA + CoA in the cytosol. Acetyl-CoA C-acyltransferase (butanoyl-CoA) (r) (EC 2.3.1.16, 2.3.1.9), encoded by NDLJNA_03600. Rhea 31111, 31112; KEGG R01177; MetaNetX MNXR95196.
- 3-Oxohexanoyl-CoA + H+ + NADH <-> (S)-3-Hydroxyhexanoyl-CoA + NAD+ in the cytosol. 3-hydroxyacyl-CoA dehydrogenase (3-oxohexanoyl-CoA) (EC 1.1.1.211, 1.1.1.35), encoded by NDLJNA_00304 or NDLJNA_03601. Rhea 31143, 31144; KEGG R04748; MetaNetX MNXR100543.
- (S)-3-Hydroxyhexanoyl-CoA <-> H2O + Trans-Hex-2-enoyl-CoA in the cytosol. 3-hydroxyacyl-CoA dehydratase (3-hydroxyhexanoyl-CoA) (EC 4.2.1.17, 4.2.1.74), encoded by NDLJNA_02330. Rhea 30547, 30548; KEGG R04749; MetaNetX MNXR97886.
- FAD + Hexanoyl-CoA (n-C6:0CoA) <-> FADH2 + Trans-Hex-2-enoyl-CoA in the cytosol. Acyl-CoA dehydrogenase (hexanoyl-CoA) (EC 1.3.99.3), encoded by NDLJNA_02831. MetaNetX MNXR95303.
- (S)-3-Hydroxyhexanoyl-CoA + NAD+ -> 3-Oxohexanoyl-CoA + H+ + NADH in the cytosol. 3-hydroxyacyl-CoA dehydrogenase (3-oxohexanoyl-CoA) (EC 1.1.1.211, 1.1.1.35), no gene assigned. Rhea 31143, 31144; KEGG R04748; MetaNetX MNXR100543.
- Butanoyl-CoA + FAD -> Crotonoyl-CoA + FADH2 in the cytosol. Acyl-CoA dehydrogenase (butanoyl-CoA) (EC 1.3.3.6, 1.3.8.1, 1.3.8.7, 1.3.99.-, 1.3.99.3), encoded by NDLJNA_02831. Rhea 24004, 24005; KEGG R01175; MetaNetX MNXR95302.
- (S)-3-Hydroxybutanoyl-CoA + NAD+ -> Acetoacetyl-CoA + H+ + NADH in the cytosol. 3-hydroxyacyl-CoA dehydrogenase (acetoacetyl-CoA) (EC 1.1.1.35), encoded by NDLJNA_00304. Rhea 30799, 30800; KEGG R01975; MetaNetX MNXR100541.
- Acetyl-CoA + Hexanoyl-CoA (n-C6:0CoA) <-> 3-Oxooctanoyl-CoA + CoA in the cytosol. Acetyl-CoA C-acyltransferase (hexanoyl-CoA) (r) (EC 2.3.1.9), encoded by NDLJNA_03600. MetaNetX MNXR95197.
- 3-Oxooctanoyl-CoA + H+ + NADH <-> (S)-3-Hydroxyoctanoyl-CoA + NAD+ in the cytosol. 3-hydroxyacyl-CoA dehydrogenase (3-oxooctanoyl-CoA) (EC 1.1.1.211, 1.1.1.35), encoded by NDLJNA_00304 or NDLJNA_03601. Rhea 31195, 31196; KEGG R04745; MetaNetX MNXR100544.
- (S)-3-Hydroxyoctanoyl-CoA <-> H2O + Trans-Oct-2-enoyl-CoA in the cytosol. 3-hydroxyacyl-CoA dehydratase (3-hydroxyoctanoyl-CoA) (EC 4.2.1.17, 4.2.1.74), encoded by NDLJNA_02330. Rhea 31199, 31200; KEGG R04746; MetaNetX MNXR97888.
- FAD + Octanoyl-CoA (n-C8:0CoA) <-> FADH2 + Trans-Oct-2-enoyl-CoA in the cytosol. Acyl-CoA dehydrogenase (octanoyl-CoA) (EC 1.3.3.6, 1.3.8.7, 1.3.8.8, 1.3.99.-, 1.3.99.3), encoded by NDLJNA_02831. Rhea 30943, 30944; KEGG R03777; MetaNetX MNXR95304.
- Acetyl-CoA + Octanoyl-CoA (n-C8:0CoA) <-> 3-Oxodecanoyl-CoA + CoA in the cytosol. Acetyl-CoA C-acyltransferase (octanoyl-CoA) (r) (EC 2.3.1.16, 2.3.1.9), encoded by NDLJNA_03600. Rhea 31087, 31088; KEGG R03778; MetaNetX MNXR95198.
- 3-Oxodecanoyl-CoA + H+ + NADH <-> (S)-3-Hydroxydecanoyl-CoA + NAD+ in the cytosol. 3-hydroxyacyl-CoA dehydrogenase (3-oxodecanoyl-CoA) (EC 1.1.1.211, 1.1.1.35), encoded by NDLJNA_00304 or NDLJNA_03601. Rhea 31187, 31188; KEGG R04743; MetaNetX MNXR100545.
- (S)-3-Hydroxydecanoyl-CoA <-> Trans-Dec-2-enoyl-CoA + H2O in the cytosol. 3-hydroxyacyl-CoA dehydratase (3-hydroxydecanoyl-CoA) (EC 4.2.1.17, 4.2.1.74), encoded by NDLJNA_02330. Rhea 31191, 31192; KEGG R04744; MetaNetX MNXR97889.
- Decanoyl-CoA (n-C10:0CoA) + FAD <-> Trans-Dec-2-enoyl-CoA + FADH2 in the cytosol. Acyl-CoA dehydrogenase (decanoyl-CoA) (EC 1.3.99.3), encoded by NDLJNA_02831. MetaNetX MNXR95298.
- (S)-3-Hydroxydecanoyl-CoA + NAD+ -> 3-Oxodecanoyl-CoA + H+ + NADH in the cytosol. 3-hydroxyacyl-CoA dehydrogenase (3-oxodecanoyl-CoA) (EC 1.1.1.211, 1.1.1.35), no gene assigned. Rhea 31187, 31188; KEGG R04743; MetaNetX MNXR100545.
- Acetyl-CoA + Decanoyl-CoA (n-C10:0CoA) <-> 3-Oxododecanoyl-CoA + CoA in the cytosol. Acetyl-CoA C-acyltransferase (decanoyl-CoA) (r) (EC 2.3.1.9), encoded by NDLJNA_03600. MetaNetX MNXR95199.
- 3-Oxododecanoyl-CoA + H+ + NADH <-> (S)-3-Hydroxydodecanoyl-CoA + NAD+ in the cytosol. 3-hydroxyacyl-CoA dehydrogenase (3-oxododecanoyl-CoA) (EC 1.1.1.211, 1.1.1.35), encoded by NDLJNA_00304 or NDLJNA_03601. Rhea 31179, 31180; KEGG R04741; MetaNetX MNXR100546.
- (S)-3-Hydroxydodecanoyl-CoA <-> Trans-Dodec-2-enoyl-CoA + H2O in the cytosol. 3-hydroxyacyl-CoA dehydratase (3-hydroxydodecanoyl-CoA) (EC 4.2.1.17, 4.2.1.74), encoded by NDLJNA_02330. Rhea 31075, 31076; KEGG R04170; MetaNetX MNXR97890.
- Dodecanoyl-CoA (n-C12:0CoA) + FAD <-> Trans-Dodec-2-enoyl-CoA + FADH2 in the cytosol. Acyl-CoA dehydrogenase (dodecanoyl-CoA) (EC 1.3.3.6, 1.3.8.7, 1.3.8.8, 1.3.99.-, 1.3.99.3), encoded by NDLJNA_02831. Rhea 31039, 31040; KEGG R03857; MetaNetX MNXR95299.
- (S)-3-Hydroxydodecanoyl-CoA + NAD+ -> 3-Oxododecanoyl-CoA + H+ + NADH in the cytosol. 3-hydroxyacyl-CoA dehydrogenase (3-oxododecanoyl-CoA) (EC 1.1.1.211, 1.1.1.35), no gene assigned. Rhea 31179, 31180; KEGG R04741; MetaNetX MNXR100546.
- Acetyl-CoA + Dodecanoyl-CoA (n-C12:0CoA) <-> 3-Oxotetradecanoyl-CoA + CoA in the cytosol. Acetyl-CoA C-acyltransferase (dodecanoyl-CoA) (r) (EC 2.3.1.16, 2.3.1.9), no gene assigned. Rhea 31091, 31092; KEGG R03858; MetaNetX MNXR95201.
- 3-Oxotetradecanoyl-CoA + H+ + NADH <-> (S)-3-Hydroxytetradecanoyl-CoA + NAD+ in the cytosol. 3-hydroxyacyl-CoA dehydrogenase (3-oxotetradecanoyl-CoA) (EC 1.1.1.211, 1.1.1.35), encoded by NDLJNA_00304 or NDLJNA_03601. Rhea 31167, 31168; KEGG R04739; MetaNetX MNXR100547.
- (S)-3-Hydroxytetradecanoyl-CoA <-> H2O + Trans-Tetradec-2-enoyl-CoA in the cytosol. 3-hydroxyacyl-CoA dehydratase (3-hydroxytetradecanoyl-CoA) (EC 4.2.1.17, 4.2.1.74), encoded by NDLJNA_02330. Rhea 31171, 31172; KEGG R04740; MetaNetX MNXR97891.
- FAD + Tetradecanoyl-CoA (n-C14:0CoA) <-> FADH2 + Trans-Tetradec-2-enoyl-CoA in the cytosol. Acyl-CoA dehydrogenase (tetradecanoyl-CoA) (EC 1.3.3.6, 1.3.8.7, 1.3.8.8, 1.3.8.9, 1.3.99.-, 1.3.99.3), encoded by NDLJNA_02831. Rhea 28358, 28359; KEGG R03990; MetaNetX MNXR95300.
- Tetradecenoyl-CoA (n-C14:1CoA) <-> Trans-Tetradec-2-enoyl-CoA in the cytosol. 3-cis-2-trans-enoyl-CoA isomerase (EC 5.3.3.8), encoded by NDLJNA_02330. MetaNetX MNXR96940.
- Acetyl-CoA + Tetradecanoyl-CoA (n-C14:0CoA) <-> 3-Oxohexadecanoyl-CoA + CoA in the cytosol. Acetyl-CoA C-acyltransferase (tetradecanoyl-CoA) (r) (EC 2.3.1.155, 2.3.1.16, 2.3.1.9), encoded by NDLJNA_03600. Rhea 18161, 18162; KEGG R03991; MetaNetX MNXR95203.
- 3-Oxohexadecanoyl-CoA + H+ + NADH <-> (S)-3-Hydroxyhexadecanoyl-CoA + NAD+ in the cytosol. 3-hydroxyacyl-CoA dehydrogenase (3-oxohexadecanoyl-CoA) (EC 1.1.1.211, 1.1.1.35), encoded by NDLJNA_00304 or NDLJNA_03601. Rhea 31159, 31160; KEGG R04737; MetaNetX MNXR100548.
- (S)-3-Hydroxyhexadecanoyl-CoA <-> H2O + Trans-Hexadec-2-enoyl-CoA in the cytosol. 3-hydroxyacyl-CoA dehydratase (3-hydroxyhexadecanoyl-CoA) (EC 4.2.1.17, 4.2.1.74), encoded by NDLJNA_02330. Rhea 31163, 31164; KEGG R04738; MetaNetX MNXR97892.
- FAD + Palmitoyl-CoA (n-C16:0CoA) <-> FADH2 + Trans-Hexadec-2-enoyl-CoA in the cytosol. Acyl-CoA dehydrogenase (hexadecanoyl-CoA) (EC 1.3.3.6, 1.3.8.7, 1.3.8.8, 1.3.8.9, 1.3.99.-, 1.3.99.3), encoded by NDLJNA_02831. Rhea 30747, 30748; KEGG R01279; MetaNetX MNXR95301.
- Hexadecenoyl-CoA (n-C16:1CoA) <-> Trans-Hexadec-2-enoyl-CoA in the cytosol. 3-cis-2-trans-enoyl-CoA isomerase (EC 5.3.3.8), encoded by NDLJNA_02330. MetaNetX MNXR96941.
- Acetyl-CoA + ATP + Bicarbonate -> ADP + H+ + Malonyl CoA + Phosphate in the cytosol. Acetyl-CoA carboxylase (EC 6.4.1.2), encoded by NDLJNA_01820 or NDLJNA_03240 or (NDLJNA_01820 and NDLJNA_03240) or (NDLJNA_02607 and NDLJNA_03240) or (NDLJNA_02608 and NDLJNA_03240) or (NDLJNA_01820 and NDLJNA_02607 and NDLJNA_02608) or (NDLJNA_01820 and NDLJNA_02607 and NDLJNA_03240) or (NDLJNA_01820 and NDLJNA_02608 and NDLJNA_03240) or (NDLJNA_02607 and NDLJNA_02608 and NDLJNA_03240). Rhea 11308, 11309; KEGG R00742; MetaNetX MNXR95219.
- Acetyl-CoA + Oxalate <-> Acetate + Oxalyl-CoA in the cytosol. Acetyl-CoA:oxalate CoA-transferase, encoded by NDLJNA_02759.
- Acetyl-CoA + Propanoyl-CoA <-> 3-Ocopentanoyl-CoA + CoA in the cytosol. Acetyl-CoA C-acyltransferase (3-oxovaleryl-CoA), no gene assigned. MetaNetX MNXR105195.
- 3-Ocopentanoyl-CoA + H+ + NADH <-> 3-Hydroxypentoyl-CoA + NAD+ in the cytosol. 3-hydroxyacyl-CoA dehydrogenase (3-hydroxyacyl-CoA dehydrogenase (3-oxovaleryl-CoA)), encoded by NDLJNA_00304. MetaNetX MNXR100745.
- 3-Hydroxypentoyl-CoA <-> H2O + Pent-2-enoyl-CoA in the cytosol. 3-hydroxyacyl-CoA dehydratase (3-hydroxypentanoyl-CoA), encoded by NDLJNA_02330. MetaNetX MNXR105198.
- FAD + Stearoyl-CoA (n-C18:0CoA) <-> FADH2 + Trans-Octadec-2-enoyl-CoA in the cytosol. Acyl-CoA dehydrogenase (octadecanoyl-CoA), encoded by NDLJNA_02831. Rhea 40843, 40844; MetaNetX MNXR95317.
- Octadecenoyl-CoA (n-C18:1CoA) <-> Trans-Octadec-2-enoyl-CoA in the cytosol. 3-cis-2-trans-enoyl-CoA isomerase (EC 5.3.3.8), encoded by NDLJNA_02330. MetaNetX MNXR96942.
- (S)-3-Hydroxyoctadecanoyl-CoA <-> H2O + Trans-Octadec-2-enoyl-CoA in the cytosol. 3-hydroxyacyl-CoA dehydratase (3-hydroxyoctadecanoyl-CoA) (EC 4.2.1.134, 4.2.1.17), encoded by NDLJNA_02330. MetaNetX MNXR97893.
- 3-Oxooctadecanoyl-CoA + H+ + NADH <-> (S)-3-Hydroxyoctadecanoyl-CoA + NAD+ in the cytosol. 3-hydroxyacyl-CoA dehydrogenase (3-oxooctadecanoyl-CoA), peroxisomal (EC 1.1.1.35), encoded by NDLJNA_00304. MetaNetX MNXR100549.

Genes: NDLJNA_03600, NDLJNA_03738, NDLJNA_01820, NDLJNA_03240, NDLJNA_02607, NDLJNA_02608, NDLJNA_02831, NDLJNA_01809, NDLJNA_02759, NDLJNA_02330, NDLJNA_00304, NDLJNA_03601

Subsystem: Membrane Lipid Metabolism